A KEGG organism pathway
Organism: Bacillus sp. 1s-1 (Prokaryotes > Bacteria > Bacilli > Bacillus)
Genes are placed on KEGG's reference pathway by orthology. The organism may not use every step.
Only part of this genome's gene assignments is listed here.

[Reaction sequence 1]
(1) D-Ribulose 5-phosphate + Formaldehyde <=> D-arabino-Hex-3-ulose 6-phosphate (R05338, EC 4.1.2.43). Catalysed by 3-hexulose-6-phosphate synthase: hxlA (CJO35_13965).
(2) D-arabino-Hex-3-ulose 6-phosphate <=> D-Fructose 6-phosphate (R05339, EC 5.3.1.27). Catalysed by 6-phospho-3-hexuloisomerase: hxlB (CJO35_13960).
(3) D-Fructose 6-phosphate <=> D-Fructose 1,6-bisphosphate. ATP + D-Fructose 6-phosphate <=> ADP + D-Fructose 1,6-bisphosphate (R00756, EC 2.7.1.11). Catalysed by 6-phosphofructokinase 1: pfkA (CJO35_15305).
(4) D-Fructose 1,6-bisphosphate <=> D-Glyceraldehyde 3-phosphate. D-Fructose 1,6-bisphosphate <=> Glycerone phosphate + D-Glyceraldehyde 3-phosphate (R01068, EC 4.1.2.13). Catalysed by fructose-bisphosphate aldolase, class II: fba (CJO35_19675).

[Reaction sequence 2 (genes listed for only part of it)]
(1) Sulfate <=> Adenylyl sulfate. ATP + Sulfate <=> Diphosphate + Adenylyl sulfate (R00529, EC 2.7.7.4). Catalysed by sulfate adenylyltransferase: sat (CJO35_08770).
(2) Adenylyl sulfate <=> 3'-Phosphoadenylyl sulfate. ATP + Adenylyl sulfate <=> ADP + 3'-Phosphoadenylyl sulfate (R00509, EC 2.7.1.25). Catalysed by adenylylsulfate kinase: cysC (CJO35_08775).
(3) 3'-Phosphoadenylyl sulfate <=> Sulfite. Reaction R02021.
(4) Sulfite <=> Hydrogen sulfide. Hydrogen sulfide + 3 NADP+ + 3 H2O <=> Sulfite + 3 NADPH + 3 H+ (R00858, EC 1.8.1.2). Catalysed by sulfite reductase (NADPH) hemoprotein beta-component: cysI (CJO35_06670).

[Reaction sequence 3]
(1) Nitrate <=> Nitrite. Nitrite + Acceptor + H2O <=> Nitrate + Reduced acceptor (R00798, EC 1.7.99.-). Catalysed by nitrate reductase / nitrite oxidoreductase, beta subunit: narH (CJO35_10265); nitrate reductase gamma subunit: narI (CJO35_10255).
(2) Nitrite <=> Ammonia. Ammonia + 3 NAD+ + 2 H2O <=> Nitrite + 3 NADH + 3 H+ (R00787, EC 1.7.1.4). Catalysed by nitrite reductase [NAD(P)H] large subunit: CJO35_02465. Alternatively: Ammonia + 3 NADP+ + 2 H2O <=> Nitrite + 3 NADPH + 3 H+ (R00789, EC 1.7.1.4). Catalysed by nitrite reductase [NAD(P)H] large subunit: CJO35_02465.

[Reaction sequence 4 (genes listed for only part of it)]
(1) CO2 + D-Ribulose 1,5-bisphosphate <=> 3-Phospho-D-glycerate. Reaction R00024.
(2) 3-Phospho-D-glycerate <=> 3-Phospho-D-glyceroyl phosphate. ATP + 3-Phospho-D-glycerate <=> ADP + 3-Phospho-D-glyceroyl phosphate (R01512, EC 2.7.2.3). Catalysed by phosphoglycerate kinase: pgk (CJO35_18215).
(3) 3-Phospho-D-glyceroyl phosphate <=> D-Glyceraldehyde 3-phosphate. D-Glyceraldehyde 3-phosphate + Orthophosphate + NAD+ <=> 3-Phospho-D-glyceroyl phosphate + NADH + H+ (R01061, EC 1.2.1.12). Catalysed by glyceraldehyde 3-phosphate dehydrogenase (phosphorylating): gap (CJO35_18220).
(4) D-Glyceraldehyde 3-phosphate <=> Glycerone phosphate. Reaction R01015.
(5) D-Glyceraldehyde 3-phosphate + Glycerone phosphate <=> D-Fructose 1,6-bisphosphate. Reaction R01068 (fba), as in step 4 of reaction sequence 1.
(6) D-Fructose 1,6-bisphosphate <=> D-Fructose 6-phosphate. D-Fructose 1,6-bisphosphate + H2O <=> D-Fructose 6-phosphate + Orthophosphate (R00762, EC 3.1.3.11). Catalysed by fructose-1,6-bisphosphatase II: glpX (CJO35_19660).
(7) D-Fructose 6-phosphate + D-Glyceraldehyde 3-phosphate <=> D-Erythrose 4-phosphate + D-Xylulose 5-phosphate. Reaction R01067.
(8) D-Erythrose 4-phosphate + Glycerone phosphate <=> Sedoheptulose 1,7-bisphosphate. Sedoheptulose 1,7-bisphosphate <=> Glycerone phosphate + D-Erythrose 4-phosphate (R01829, EC 4.1.2.13). Catalysed by fructose-bisphosphate aldolase, class II: fba.
(9) From the product of step 7: D-Erythrose 4-phosphate + D-Fructose 6-phosphate <=> Sedoheptulose 7-phosphate + D-Glyceraldehyde 3-phosphate. Sedoheptulose 7-phosphate + D-Glyceraldehyde 3-phosphate <=> D-Erythrose 4-phosphate + D-Fructose 6-phosphate (R08575, EC 2.2.1.2). Catalysed by transaldolase: fsa (CJO35_19670).
(10) From the product of step 8: Sedoheptulose 1,7-bisphosphate <=> Sedoheptulose 7-phosphate. Reaction R01845.
(11) Sedoheptulose 7-phosphate + D-Glyceraldehyde 3-phosphate <=> D-Ribose 5-phosphate + D-Xylulose 5-phosphate. Reaction R01641.
(12) D-Ribose 5-phosphate <=> D-Ribulose 5-phosphate (R01056, EC 5.3.1.6). Catalysed by ribose 5-phosphate isomerase B: rpiB (CJO35_19560).
(13) From the product of step 11: D-Xylulose 5-phosphate <=> D-Ribulose 5-phosphate. Reaction R01529.
(14) D-Ribulose 5-phosphate <=> D-Ribulose 1,5-bisphosphate. Reaction R01523.

[Reaction sequence 5 (genes listed for only part of it)]
(1) beta-D-Glucose 6-phosphate <=> D-Glucono-1,5-lactone 6-phosphate. beta-D-Glucose 6-phosphate + NADP+ <=> D-Glucono-1,5-lactone 6-phosphate + NADPH + H+ (R02736, EC 1.1.1.363, 1.1.1.49). Catalysed by glucose-6-phosphate 1-dehydrogenase: CJO35_12720. Alternatively: beta-D-Glucose 6-phosphate + NAD+ <=> D-Glucono-1,5-lactone 6-phosphate + NADH + H+ (R10907, EC 1.1.1.363). Catalysed by glucose-6-phosphate 1-dehydrogenase: CJO35_12720.
(2) D-Glucono-1,5-lactone 6-phosphate <=> 6-Phospho-D-gluconate. D-Glucono-1,5-lactone 6-phosphate + H2O <=> 6-Phospho-D-gluconate (R02035, EC 3.1.1.31). Catalysed by 6-phosphogluconolactonase: CJO35_20590.
(3) 6-Phospho-D-gluconate <=> D-Ribulose 5-phosphate. Reaction R01528 or R10221.

[Further reactions]
- Acetyl-CoA <=> Malonyl-CoA. ATP + Acetyl-CoA + HCO3- <=> ADP + Orthophosphate + Malonyl-CoA (R00742, EC 6.4.1.2). Catalysed by acetyl-CoA carboxylase carboxyl transferase subunit beta: accD (CJO35_15315).
- Fumarate <=> (S)-Malate. (S)-Malate <=> Fumarate + H2O (R01082, EC 4.2.1.2). Catalysed by fumarate hydratase, class II: fumC (CJO35_17310).
- Crotonoyl-CoA <=> (S)-3-Hydroxybutanoyl-CoA. (S)-3-Hydroxybutanoyl-CoA <=> Crotonoyl-CoA + H2O (R03026, EC 4.2.1.17). Catalysed by enoyl-CoA hydratase: CJO35_10410.
- 2-Hydroxymuconate <=> gamma-Oxalocrotonate (R03966, EC 5.3.2.6). Catalysed by 4-oxalocrotonate tautomerase: CJO35_19780.
- 2-Hydroxy-5-methyl-cis,cis-muconate <=> 2-Oxo-5-methyl-cis-muconate (R05389, EC 5.3.2.6). Catalysed by 4-oxalocrotonate tautomerase: CJO35_19780.
- Pyruvate <=> Oxaloacetate. ATP + Pyruvate + HCO3- <=> ADP + Orthophosphate + Oxaloacetate (R00344, EC 6.4.1.1). Catalysed by pyruvate carboxylase: pyc (CJO35_08400).
- Oxaloacetate <=> (S)-Malate. (S)-Malate + NAD+ <=> Oxaloacetate + NADH + H+ (R00342, EC 1.1.1.37). Catalysed by malate dehydrogenase: mdh (CJO35_15270).
- 2-Oxoglutarate <=> Isocitrate. Isocitrate + NADP+ <=> 2-Oxoglutarate + CO2 + NADPH + H+ (R00267, EC 1.1.1.42). Catalysed by isocitrate dehydrogenase: CJO35_15275.
- Isocitrate <=> cis-Aconitate. Isocitrate <=> cis-Aconitate + H2O (R01900, EC 4.2.1.3). Catalysed by aconitate hydratase A / 2-methylisocitrate dehydratase: acnA (CJO35_10135).
- cis-Aconitate <=> Citrate. Citrate <=> cis-Aconitate + H2O (R01325, EC 4.2.1.3). Catalysed by aconitate hydratase A / 2-methylisocitrate dehydratase: acnA.
- Isocitrate <=> Oxalosuccinate. Isocitrate + NADP+ <=> Oxalosuccinate + NADPH + H+ (R01899, EC 1.1.1.42). Catalysed by isocitrate dehydrogenase: CJO35_15275.
- Oxalosuccinate <=> 2-Oxoglutarate. Oxalosuccinate <=> 2-Oxoglutarate + CO2 (R00268, EC 1.1.1.42). Catalysed by isocitrate dehydrogenase: CJO35_15275.
- 5-Oxopentanoate <=> Glutarate. 5-Oxopentanoate + NAD+ + H2O <=> Glutarate + NADH + H+ (R02401, EC 1.2.1.20). Catalysed by succinate-semialdehyde dehydrogenase / glutarate-semialdehyde dehydrogenase: gabD (CJO35_02435).
- 2-Phospho-D-glycerate <=> Phosphoenolpyruvate. 2-Phospho-D-glycerate <=> Phosphoenolpyruvate + H2O (R00658, EC 4.2.1.11). Catalysed by enolase 1/2/3: eno (CJO35_18200).
- Acetyl phosphate <=> Acetyl-CoA. Acetyl-CoA + Orthophosphate <=> CoA + Acetyl phosphate (R00230, EC 2.3.1.8). Catalysed by phosphate acetyltransferase: pta (CJO35_19860).
- (2R)-3-Sulfolactate <=> 3-Sulfopyruvate. (2R)-3-Sulfolactate + NAD+ <=> 3-Sulfopyruvate + NADH + H+ (R07136, EC 1.1.1.37). Catalysed by malate dehydrogenase: mdh.
- L-Aspartate <=> 4-Phospho-L-aspartate. ATP + L-Aspartate <=> ADP + 4-Phospho-L-aspartate (R00480, EC 2.7.2.4). Catalysed by aspartate kinase: CJO35_14940.
- 4-Phospho-L-aspartate <=> L-Aspartate 4-semialdehyde. L-Aspartate 4-semialdehyde + Orthophosphate + NADP+ <=> 4-Phospho-L-aspartate + NADPH + H+ (R02291, EC 1.2.1.11). Catalysed by aspartate-semialdehyde dehydrogenase: asd (CJO35_09375).
- 3,4-Dihydroxyphenylacetate <=> 2-Hydroxy-5-carboxymethylmuconate semialdehyde. 3,4-Dihydroxyphenylacetate + Oxygen <=> 2-Hydroxy-5-carboxymethylmuconate semialdehyde (R03303, EC 1.13.11.15). Catalysed by 3,4-dihydroxyphenylacetate 2,3-dioxygenase: CJO35_19830.
- D-Altronate <=> 2-Dehydro-3-deoxy-D-gluconate. D-Altronate <=> 2-Dehydro-3-deoxy-D-gluconate + H2O (R01540, EC 4.2.1.7). Catalysed by altronate hydrolase: CJO35_17445.
- 2-Dehydro-3-deoxy-6-phospho-D-gluconate <=> Pyruvate + D-Glyceraldehyde 3-phosphate. 2-Dehydro-3-deoxy-6-phospho-D-gluconate <=> D-Glyceraldehyde 3-phosphate + Pyruvate (R05605, EC 4.1.2.14). Catalysed by 2-dehydro-3-deoxyphosphogluconate aldolase / (4S)-4-hydroxy-2-oxoglutarate aldolase: CJO35_20235.
- 3-Oxopropanoate <=> Acetyl-CoA. 3-Oxopropanoate + CoA + NAD+ <=> Acetyl-CoA + CO2 + NADH + H+ (R00705, EC 1.2.1.18, 1.2.1.27). Catalysed by malonate-semialdehyde dehydrogenase (acetylating) / methylmalonate-semialdehyde dehydrogenase: mmsA (CJO35_10415), mmsA (CJO35_21095).
- 3-Oxopropanoate <=> Acetyl-CoA. 3-Oxopropanoate + CoA + NADP+ <=> Acetyl-CoA + CO2 + NADPH + H+ (R00706, EC 1.2.1.18). Catalysed by malonate-semialdehyde dehydrogenase (acetylating) / methylmalonate-semialdehyde dehydrogenase: mmsA.
- Oxaloacetate <=> Phosphoenolpyruvate. ATP + Oxaloacetate <=> ADP + Phosphoenolpyruvate + CO2 (R00341, EC 4.1.1.49). Catalysed by phosphoenolpyruvate carboxykinase (ATP): pckA (CJO35_15920).
- Nitrate <=> Nitrite. Nitrate + Hydroquinone <=> Nitrite + Quinone + H2O (R09497, EC 1.7.5.1). Catalysed by nitrate reductase / nitrite oxidoreductase, beta subunit: narH; nitrate reductase gamma subunit: narI.
- (Z)-But-2-ene-1,2,3-tricarboxylate <=> (2S,3R)-3-Hydroxybutane-1,2,3-tricarboxylate. (2S,3R)-3-Hydroxybutane-1,2,3-tricarboxylate <=> (Z)-But-2-ene-1,2,3-tricarboxylate + H2O (R04425, EC 4.2.1.99). Catalysed by aconitate hydratase A / 2-methylisocitrate dehydratase: acnA.
- Glycolate <=> Glyoxylate. Glycolate + Oxygen <=> Glyoxylate + Hydrogen peroxide (R00475, EC 1.1.3.15). Catalysed by glycolate dehydrogenase FAD-linked subunit: glcD (CJO35_01720).
- Glycolate <=> Glyoxylate. Glycolate + Acceptor <=> Glyoxylate + Reduced acceptor (R00476, EC 1.1.99.14). Catalysed by glycolate dehydrogenase FAD-linked subunit: glcD.
- Pyruvate <=> Phosphoenolpyruvate. ATP + Pyruvate <=> ADP + Phosphoenolpyruvate (R00200, EC 2.7.1.40). Catalysed by pyruvate kinase: pyk (CJO35_15300).
- Pyruvate <=> Acetyl-CoA. Pyruvate + CoA + NAD+ <=> Acetyl-CoA + CO2 + NADH + H+ (R00209, EC 1.2.1.104). Catalysed by pyruvate dehydrogenase E1 component subunit alpha: pdhA (CJO35_08260); dihydrolipoyl dehydrogenase: lpdA (CJO35_04320), lpdA (CJO35_08275), lpdA (CJO35_12850).
- Pyruvate <=> Acetyl-CoA. Acetyl-CoA + Formate <=> CoA + Pyruvate (R00212, EC 2.3.1.54). Catalysed by formate C-acetyltransferase: pflB (CJO35_10560).
- Succinate semialdehyde <=> Succinate. Succinate semialdehyde + NAD+ + H2O <=> Succinate + NADH + H+ (R00713, EC 1.2.1.16). Catalysed by succinate-semialdehyde dehydrogenase / glutarate-semialdehyde dehydrogenase: gabD.
- Succinate semialdehyde <=> Succinate. Succinate semialdehyde + NADP+ + H2O <=> Succinate + NADPH + H+ (R00714, EC 1.2.1.16, 1.2.1.79). Catalysed by succinate-semialdehyde dehydrogenase / glutarate-semialdehyde dehydrogenase: gabD.
- 2-Oxoglutarate <=> Succinyl-CoA. 2-Oxoglutarate + CoA + NAD+ <=> Succinyl-CoA + CO2 + NADH + H+ (R08549, EC 1.2.1.105). Catalysed by 2-oxoglutarate dehydrogenase E1 component: sucA (CJO35_11245); dihydrolipoyl dehydrogenase: lpdA.
- Hydroxymethylbilane <=> Uroporphyrinogen III. Hydroxymethylbilane <=> Uroporphyrinogen III + H2O (R03165, EC 4.2.1.75). Catalysed by uroporphyrinogen III methyltransferase / synthase: cobA (CJO35_02485).
- Uroporphyrinogen III <=> Precorrin 2. 2 S-Adenosyl-L-methionine + Uroporphyrinogen III <=> 2 S-Adenosyl-L-homocysteine + Precorrin 2 (R03194, EC 2.1.1.107). Catalysed by uroporphyrin-III C-methyltransferase: cobA (CJO35_08780); uroporphyrinogen III methyltransferase / synthase: cobA.
- Glycerone phosphate <=> Methylglyoxal. Glycerone phosphate <=> Methylglyoxal + Orthophosphate (R01016, EC 4.2.3.3). Catalysed by methylglyoxal synthase: mgsA (CJO35_11890).
- D-Lysine <=> 6-Amino-2-oxohexanoate. D-Lysine + 2-Oxo acid <=> 6-Amino-2-oxohexanoate + D-Amino acid (R02851, EC 2.6.1.21). Catalysed by D-alanine transaminase: dat (CJO35_05270).
- Hydrogen sulfide + O-Acetyl-L-serine <=> Acetate + L-Cysteine. O-Acetyl-L-serine + Hydrogen sulfide <=> L-Cysteine + Acetate (R00897, EC 2.5.1.47). Catalysed by cysteine synthase: cysK (CJO35_00455), cysK (CJO35_15680).
- 4-Hydroxybenzoate <=> Phenol. 4-Hydroxybenzoate <=> Phenol + CO2 (R01238, EC 4.1.1.61). Catalysed by vanillate/4-hydroxybenzoate decarboxylase subunit D: CJO35_02190.
- Formate <=> CO2. Formate + NAD+ <=> H+ + CO2 + NADH (R00519, EC 1.17.1.9). Catalysed by formate dehydrogenase major subunit: CJO35_13765.
- 4-Hydroxybenzoate <=> 3,4-Dihydroxybenzoate. 4-Hydroxybenzoate + Oxygen + NADPH + H+ <=> 3,4-Dihydroxybenzoate + NADP+ + H2O (R01298, EC 1.14.13.2). Catalysed by p-hydroxybenzoate 3-monooxygenase: pobA (CJO35_19820).
- D-Gluconic acid <=> 6-Phospho-D-gluconate. ATP + D-Gluconic acid <=> ADP + 6-Phospho-D-gluconate (R01737, EC 2.7.1.12). Catalysed by gluconokinase: gntK (CJO35_21280).
- L-Aspartate 4-semialdehyde <=> (2S,4S)-4-Hydroxy-2,3,4,5-tetrahydrodipicolinate. L-Aspartate 4-semialdehyde + Pyruvate <=> (2S,4S)-4-Hydroxy-2,3,4,5-tetrahydrodipicolinate + H2O (R10147, EC 4.3.3.7). Catalysed by 4-hydroxy-tetrahydrodipicolinate synthase: dapA (CJO35_17400), dapA (CJO35_18400).
- Ammonia <=> L-Glutamine. ATP + L-Glutamate + Ammonia <=> ADP + Orthophosphate + L-Glutamine (R00253, EC 6.3.1.2). Catalysed by glutamine synthetase: glnA (CJO35_09870).
- O-Succinyl-L-homoserine + Hydrogen sulfide <=> L-Homocysteine + Succinate (R01288, EC 2.5.1.48). Catalysed by cystathionine gamma-synthase: CJO35_06600.
- D-Glucose 1-phosphate <=> UDP-glucose. UTP + D-Glucose 1-phosphate <=> Diphosphate + UDP-glucose (R00289, EC 2.7.7.9). Catalysed by UTP--glucose-1-phosphate uridylyltransferase: galU (CJO35_06560), galU (CJO35_18950).
- D-Fructose 1-phosphate <=> Glycerone phosphate. D-Fructose 1-phosphate <=> Glycerone phosphate + D-Glyceraldehyde (R02568, EC 4.1.2.13). Catalysed by fructose-bisphosphate aldolase, class II: fba.
- 2,4,6/3,5-Pentahydroxycyclohexanone <=> 3D-3,5/4-Trihydroxycyclohexane-1,2-dione. 2,4,6/3,5-Pentahydroxycyclohexanone <=> 3D-3,5/4-Trihydroxycyclohexane-1,2-dione + H2O (R02782, EC 4.2.1.44). Catalysed by inosose dehydratase: iolE (CJO35_21075).
- 2-Deoxy-5-keto-D-gluconic acid <=> 2-Deoxy-5-keto-D-gluconic acid 6-phosphate. 2-Deoxy-5-keto-D-gluconic acid + ATP <=> 2-Deoxy-5-keto-D-gluconic acid 6-phosphate + ADP (R05661, EC 2.7.1.92). Catalysed by 5-dehydro-2-deoxygluconokinase: iolC (CJO35_21085).
- 2-Deoxy-5-keto-D-gluconic acid 6-phosphate <=> Glycerone phosphate. 2-Deoxy-5-keto-D-gluconic acid 6-phosphate <=> 3-Oxopropanoate + Glycerone phosphate (R05378, EC 4.1.2.29). Catalysed by 6-phospho-5-dehydro-2-deoxy-D-gluconate aldolase: fba (CJO35_21050).
- L-Rhamnose <=> L-Rhamnulose (R02437, EC 5.3.1.14). Catalysed by L-rhamnose isomerase / sugar isomerase: rhaI (CJO35_17675).
- L-Rhamnulose <=> L-Rhamnulose 1-phosphate. ATP + L-Rhamnulose <=> ADP + L-Rhamnulose 1-phosphate (R03014, EC 2.7.1.5). Catalysed by rhamnulokinase: CJO35_17670.
- meso-2,6-Diaminoheptanedioate <=> L-Lysine. meso-2,6-Diaminoheptanedioate <=> L-Lysine + CO2 (R00451, EC 4.1.1.20). Catalysed by diaminopimelate decarboxylase: lysA (CJO35_12375).
- D-Fructose <=> D-Fructose 1-phosphate. Protein N(pi)-phospho-L-histidine + D-Fructose <=> Protein histidine + D-Fructose 1-phosphate (R03232, EC 2.7.1.202). Catalysed by fructose PTS system EIIBC or EIIC component: CJO35_17630.
- D-Allose 6-phosphate <=> D-Allulose 6-phosphate (R09030, EC 5.3.1.6). Catalysed by ribose 5-phosphate isomerase B: rpiB.
- N-Succinyl-LL-2,6-diaminoheptanedioate <=> N-Succinyl-2-L-amino-6-oxoheptanedioate. N-Succinyl-LL-2,6-diaminoheptanedioate + 2-Oxoglutarate <=> N-Succinyl-2-L-amino-6-oxoheptanedioate + L-Glutamate (R04475, EC 2.6.1.17). Catalysed by acetylornithine/N-succinyldiaminopimelate aminotransferase: argD (CJO35_06180).
- Methanesulfonic acid <=> Sulfite. Methanesulfonic acid + Reduced FMN + Oxygen <=> FMN + Sulfite + H2O + Formaldehyde (R10206, EC 1.14.14.34, 1.14.14.5). Catalysed by alkanesulfonate monooxygenase: ssuD (CJO35_04775).

[Other genes on the map]
- prpB (CJO35_20355): methylisocitrate lyase [K03417; EC 4.1.3.30]

Name of this pathway: Microbial metabolism in diverse environments - Bacillus sp. 1s-1
KEGG pathway bacj01120
Class: Pathway map

[Modules complete in this genome]
- Formaldehyde assimilation, ribulose monophosphate pathway (M00345)
- Pentose phosphate pathway, non-oxidative phase, fructose-6P => ribose-5P (M00007)
- Assimilatory sulfate reduction, sulfate => H2S (M00176)
- Assimilatory nitrate reduction, nitrate => ammonia (M00531)
- Phosphate acetyltransferase-acetate kinase pathway, acetyl-CoA => acetate (M00579)
- Methylcitrate cycle (M00982)
